A KEGG organism pathway
Organism: Pteropus vampyrus (large flying fox) (Eukaryotes > Animals > Mammals > Chiroptera) (part 1 of 2)
Derived from the reference map by orthology, which does not show that the pathway is active here.

Reaction sequence 1:
(1) Acetyl-[acyl-carrier protein] + Malonyl-[acyl-carrier protein] => Acetoacetyl-[acp]. Acetyl-[acyl-carrier protein] + Malonyl-[acyl-carrier protein] <=> Acetoacetyl-[acp] + CO2 + Acyl-carrier protein (R04355, EC 2.3.1.179, 2.3.1.85). Catalysed by fatty acid synthase, animal type: FASN (105301128); 3-oxoacyl-[acyl-carrier-protein] synthase II: OXSM (105291136).
(2) Acetoacetyl-[acp] => (3R)-3-Hydroxybutanoyl-[acyl-carrier protein]. (3R)-3-Hydroxybutanoyl-[acyl-carrier protein] + NADP+ <=> Acetoacetyl-[acp] + NADPH + H+ (R04533, EC 2.3.1.85, 1.1.1.-). Catalysed by fatty acid synthase, animal type: FASN; carbonyl reductase 4 / 3-oxoacyl-[acyl-carrier protein] reductase beta subunit: CBR4 (105292166).
(3) (3R)-3-Hydroxybutanoyl-[acyl-carrier protein] => But-2-enoyl-[acyl-carrier protein]. (3R)-3-Hydroxybutanoyl-[acyl-carrier protein] <=> But-2-enoyl-[acyl-carrier protein] + H2O (R04428, EC 2.3.1.85, 4.2.1.-). Catalysed by fatty acid synthase, animal type: FASN; 3-hydroxyacyl-thioester dehydratase, animal type: 111746606.
(4) But-2-enoyl-[acyl-carrier protein] => Butyryl-[acp]. Butyryl-[acp] + NADP+ <=> But-2-enoyl-[acyl-carrier protein] + NADPH + H+ (R04430, EC 2.3.1.85, 1.3.1.-). Catalysed by fatty acid synthase, animal type: FASN; mitochondrial enoyl-[acyl-carrier protein] reductase / trans-2-enoyl-CoA reductase: MECR (105290547).
(5) Butyryl-[acp] + Malonyl-[acyl-carrier protein] => 3-Oxohexanoyl-[acp]. Butyryl-[acp] + Malonyl-[acyl-carrier protein] <=> 3-Oxohexanoyl-[acp] + CO2 + Acyl-carrier protein (R04952, EC 2.3.1.179, 2.3.1.85). Catalysed by fatty acid synthase, animal type: FASN; 3-oxoacyl-[acyl-carrier-protein] synthase II: OXSM.
(6) 3-Oxohexanoyl-[acp] => (3R)-3-Hydroxyhexanoyl-[acyl-carrier protein]. (3R)-3-Hydroxyhexanoyl-[acyl-carrier protein] + NADP+ <=> 3-Oxohexanoyl-[acp] + NADPH + H+ (R04953, EC 2.3.1.85, 1.1.1.-). Catalysed by fatty acid synthase, animal type: FASN; carbonyl reductase 4 / 3-oxoacyl-[acyl-carrier protein] reductase beta subunit: CBR4.
(7) (3R)-3-Hydroxyhexanoyl-[acyl-carrier protein] => trans-Hex-2-enoyl-[acp]. (3R)-3-Hydroxyhexanoyl-[acyl-carrier protein] <=> trans-Hex-2-enoyl-[acp] + H2O (R04954, EC 2.3.1.85, 4.2.1.-). Catalysed by fatty acid synthase, animal type: FASN; 3-hydroxyacyl-thioester dehydratase, animal type: 111746606.
(8) trans-Hex-2-enoyl-[acp] => Hexanoyl-[acp]. Hexanoyl-[acp] + NADP+ <=> trans-Hex-2-enoyl-[acp] + NADPH + H+ (R04956, EC 2.3.1.85, 1.3.1.-). Catalysed by fatty acid synthase, animal type: FASN; mitochondrial enoyl-[acyl-carrier protein] reductase / trans-2-enoyl-CoA reductase: MECR.
(9) Hexanoyl-[acp] + Malonyl-[acyl-carrier protein] => 3-Oxooctanoyl-[acp]. Hexanoyl-[acp] + Malonyl-[acyl-carrier protein] <=> 3-Oxooctanoyl-[acp] + CO2 + Acyl-carrier protein (R04957, EC 2.3.1.179, 2.3.1.85). Catalysed by fatty acid synthase, animal type: FASN; 3-oxoacyl-[acyl-carrier-protein] synthase II: OXSM.
(10) 3-Oxooctanoyl-[acp] => (3R)-3-Hydroxyoctanoyl-[acyl-carrier protein]. (3R)-3-Hydroxyoctanoyl-[acyl-carrier protein] + NADP+ <=> 3-Oxooctanoyl-[acp] + NADPH + H+ (R04536, EC 2.3.1.85, 1.1.1.-). Catalysed by fatty acid synthase, animal type: FASN; carbonyl reductase 4 / 3-oxoacyl-[acyl-carrier protein] reductase beta subunit: CBR4.
(11) (3R)-3-Hydroxyoctanoyl-[acyl-carrier protein] => trans-Oct-2-enoyl-[acp]. (3R)-3-Hydroxyoctanoyl-[acyl-carrier protein] <=> trans-Oct-2-enoyl-[acp] + H2O (R04537, EC 2.3.1.85, 4.2.1.-). Catalysed by fatty acid synthase, animal type: FASN; 3-hydroxyacyl-thioester dehydratase, animal type: 111746606.
(12) trans-Oct-2-enoyl-[acp] => Octanoyl-[acp]. Octanoyl-[acp] + NADP+ <=> trans-Oct-2-enoyl-[acp] + NADPH + H+ (R04959, EC 2.3.1.85, 1.3.1.-). Catalysed by fatty acid synthase, animal type: FASN; mitochondrial enoyl-[acyl-carrier protein] reductase / trans-2-enoyl-CoA reductase: MECR.
(13) Octanoyl-[acp] + Malonyl-[acyl-carrier protein] => 3-Oxodecanoyl-[acp]. Octanoyl-[acp] + Malonyl-[acyl-carrier protein] <=> 3-Oxodecanoyl-[acp] + CO2 + Acyl-carrier protein (R04960, EC 2.3.1.179, 2.3.1.85). Catalysed by fatty acid synthase, animal type: FASN; 3-oxoacyl-[acyl-carrier-protein] synthase II: OXSM.
(14) 3-Oxodecanoyl-[acp] => (3R)-3-Hydroxydecanoyl-[acyl-carrier protein]. (3R)-3-Hydroxydecanoyl-[acyl-carrier protein] + NADP+ <=> 3-Oxodecanoyl-[acp] + NADPH (R04534, EC 2.3.1.85, 1.1.1.-). Catalysed by fatty acid synthase, animal type: FASN; carbonyl reductase 4 / 3-oxoacyl-[acyl-carrier protein] reductase beta subunit: CBR4.
(15) (3R)-3-Hydroxydecanoyl-[acyl-carrier protein] => trans-Dec-2-enoyl-[acp]. (3R)-3-Hydroxydecanoyl-[acyl-carrier protein] <=> trans-Dec-2-enoyl-[acp] + H2O (R04535, EC 2.3.1.85, 4.2.1.-). Catalysed by fatty acid synthase, animal type: FASN; 3-hydroxyacyl-thioester dehydratase, animal type: 111746606.
(16) trans-Dec-2-enoyl-[acp] => Decanoyl-[acp]. Decanoyl-[acp] + NADP+ <=> trans-Dec-2-enoyl-[acp] + NADPH + H+ (R04962, EC 2.3.1.85, 1.3.1.-). Catalysed by fatty acid synthase, animal type: FASN; mitochondrial enoyl-[acyl-carrier protein] reductase / trans-2-enoyl-CoA reductase: MECR.
(17) Decanoyl-[acp] + Malonyl-[acyl-carrier protein] => 3-Oxododecanoyl-[acp]. Decanoyl-[acp] + Malonyl-[acyl-carrier protein] <=> 3-Oxododecanoyl-[acp] + CO2 + Acyl-carrier protein (R04963, EC 2.3.1.179, 2.3.1.85). Catalysed by fatty acid synthase, animal type: FASN; 3-oxoacyl-[acyl-carrier-protein] synthase II: OXSM.
(18) 3-Oxododecanoyl-[acp] => (3R)-3-Hydroxydodecanoyl-[acyl-carrier protein]. (3R)-3-Hydroxydodecanoyl-[acyl-carrier protein] + NADP+ <=> 3-Oxododecanoyl-[acp] + NADPH + H+ (R04964, EC 2.3.1.85, 1.1.1.-). Catalysed by fatty acid synthase, animal type: FASN; carbonyl reductase 4 / 3-oxoacyl-[acyl-carrier protein] reductase beta subunit: CBR4.
(19) (3R)-3-Hydroxydodecanoyl-[acyl-carrier protein] => trans-Dodec-2-enoyl-[acp]. (3R)-3-Hydroxydodecanoyl-[acyl-carrier protein] <=> trans-Dodec-2-enoyl-[acp] + H2O (R04965, EC 2.3.1.85, 4.2.1.-). Catalysed by fatty acid synthase, animal type: FASN; 3-hydroxyacyl-thioester dehydratase, animal type: 111746606.
(20) trans-Dodec-2-enoyl-[acp] => Dodecanoyl-[acyl-carrier protein]. Dodecanoyl-[acyl-carrier protein] + NADP+ <=> trans-Dodec-2-enoyl-[acp] + NADPH + H+ (R04725, EC 2.3.1.85, 1.3.1.-). Catalysed by fatty acid synthase, animal type: FASN; mitochondrial enoyl-[acyl-carrier protein] reductase / trans-2-enoyl-CoA reductase: MECR.
(21) Dodecanoyl-[acyl-carrier protein] + Malonyl-[acyl-carrier protein] => 3-Oxotetradecanoyl-[acp]. Dodecanoyl-[acyl-carrier protein] + Malonyl-[acyl-carrier protein] <=> 3-Oxotetradecanoyl-[acp] + CO2 + Acyl-carrier protein (R04726, EC 2.3.1.179, 2.3.1.85). Catalysed by fatty acid synthase, animal type: FASN; 3-oxoacyl-[acyl-carrier-protein] synthase II: OXSM.
(22) 3-Oxotetradecanoyl-[acp] => (3R)-3-Hydroxytetradecanoyl-[acyl-carrier protein]. (3R)-3-Hydroxytetradecanoyl-[acyl-carrier protein] + NADP+ <=> 3-Oxotetradecanoyl-[acp] + NADPH + H+ (R04566, EC 2.3.1.85, 1.1.1.-). Catalysed by fatty acid synthase, animal type: FASN; carbonyl reductase 4 / 3-oxoacyl-[acyl-carrier protein] reductase beta subunit: CBR4.
(23) (3R)-3-Hydroxytetradecanoyl-[acyl-carrier protein] => trans-Tetradec-2-enoyl-[acp]. (3R)-3-Hydroxytetradecanoyl-[acyl-carrier protein] <=> trans-Tetradec-2-enoyl-[acp] + H2O (R04568, EC 2.3.1.85, 4.2.1.-). Catalysed by fatty acid synthase, animal type: FASN; 3-hydroxyacyl-thioester dehydratase, animal type: 111746606.
(24) trans-Tetradec-2-enoyl-[acp] => Tetradecanoyl-[acp]. Tetradecanoyl-[acp] + NADP+ <=> trans-Tetradec-2-enoyl-[acp] + NADPH + H+ (R04967, EC 2.3.1.85, 1.3.1.-). Catalysed by fatty acid synthase, animal type: FASN; mitochondrial enoyl-[acyl-carrier protein] reductase / trans-2-enoyl-CoA reductase: MECR.
(25) Tetradecanoyl-[acp] + Malonyl-[acyl-carrier protein] => 3-Oxohexadecanoyl-[acp]. Tetradecanoyl-[acp] + Malonyl-[acyl-carrier protein] <=> 3-Oxohexadecanoyl-[acp] + CO2 + Acyl-carrier protein (R04968, EC 2.3.1.179, 2.3.1.85). Catalysed by fatty acid synthase, animal type: FASN; 3-oxoacyl-[acyl-carrier-protein] synthase II: OXSM.
(26) 3-Oxohexadecanoyl-[acp] => (3R)-3-Hydroxypalmitoyl-[acyl-carrier protein]. (3R)-3-Hydroxypalmitoyl-[acyl-carrier protein] + NADP+ <=> 3-Oxohexadecanoyl-[acp] + NADPH + H+ (R04543, EC 2.3.1.85, 1.1.1.-). Catalysed by fatty acid synthase, animal type: FASN; carbonyl reductase 4 / 3-oxoacyl-[acyl-carrier protein] reductase beta subunit: CBR4.
(27) (3R)-3-Hydroxypalmitoyl-[acyl-carrier protein] => trans-Hexadec-2-enoyl-[acp]. (3R)-3-Hydroxypalmitoyl-[acyl-carrier protein] <=> trans-Hexadec-2-enoyl-[acp] + H2O (R04544, EC 2.3.1.85, 4.2.1.-). Catalysed by fatty acid synthase, animal type: FASN; 3-hydroxyacyl-thioester dehydratase, animal type: 111746606.
(28) trans-Hexadec-2-enoyl-[acp] => Hexadecanoyl-[acp]. Hexadecanoyl-[acp] + NADP+ <=> trans-Hexadec-2-enoyl-[acp] + NADPH + H+ (R04970, EC 2.3.1.85, 1.3.1.-). Catalysed by fatty acid synthase, animal type: FASN; mitochondrial enoyl-[acyl-carrier protein] reductase / trans-2-enoyl-CoA reductase: MECR.

Reaction sequence 2:
(1) Palmitoyl-CoA => trans-Hexadec-2-enoyl-CoA. Palmitoyl-CoA + FAD <=> trans-Hexadec-2-enoyl-CoA + FADH2 (R01279, EC 1.3.3.6, 1.3.8.7, 1.3.8.8, 1.3.8.9). Catalysed by acyl-CoA oxidase: ACOX1 (105293371), ACOX3 (105301234); acyl-CoA dehydrogenase: ACADM (105289038); long-chain-acyl-CoA dehydrogenase: ACADL (105311371); very long chain acyl-CoA dehydrogenase: ACADVL (105291734).
(2) trans-Hexadec-2-enoyl-CoA <=> (S)-3-Hydroxyhexadecanoyl-CoA. (S)-3-Hydroxyhexadecanoyl-CoA <=> trans-Hexadec-2-enoyl-CoA + H2O (R04738, EC 4.2.1.17). Catalysed by enoyl-CoA hydratase: ECHS1 (105300391); enoyl-CoA hydratase / 3-hydroxyacyl-CoA dehydrogenase / 3,2-trans-enoyl-CoA isomerase: EHHADH (105306896); enoyl-CoA hydratase / long-chain 3-hydroxyacyl-CoA dehydrogenase: HADHA (105289756).
(3) (S)-3-Hydroxyhexadecanoyl-CoA <=> 3-Oxopalmitoyl-CoA. (S)-3-Hydroxyhexadecanoyl-CoA + NAD+ <=> 3-Oxopalmitoyl-CoA + NADH + H+ (R04737, EC 1.1.1.211, 1.1.1.35). Catalysed by 3-hydroxyacyl-CoA dehydrogenase: HADH (105293003); enoyl-CoA hydratase / 3-hydroxyacyl-CoA dehydrogenase / 3,2-trans-enoyl-CoA isomerase: EHHADH; enoyl-CoA hydratase / long-chain 3-hydroxyacyl-CoA dehydrogenase: HADHA.
(4) 3-Oxopalmitoyl-CoA <=> Tetradecanoyl-CoA + Acetyl-CoA. Tetradecanoyl-CoA + Acetyl-CoA <=> CoA + 3-Oxopalmitoyl-CoA (R03991, EC 2.3.1.16). Catalysed by acetyl-CoA acyltransferase 2: ACAA2 (105292509); acetyl-CoA acyltransferase: HADHB (105289755); acetyl-CoA acyltransferase 1: ACAA1 (105295570).
(5) Tetradecanoyl-CoA => trans-Tetradec-2-enoyl-CoA. Tetradecanoyl-CoA + FAD <=> trans-Tetradec-2-enoyl-CoA + FADH2 (R03990, EC 1.3.3.6, 1.3.8.7, 1.3.8.8, 1.3.8.9). Catalysed by acyl-CoA oxidase: ACOX1, ACOX3; acyl-CoA dehydrogenase: ACADM; long-chain-acyl-CoA dehydrogenase: ACADL; very long chain acyl-CoA dehydrogenase: ACADVL.
(6) trans-Tetradec-2-enoyl-CoA <=> (S)-3-Hydroxytetradecanoyl-CoA. (S)-3-Hydroxytetradecanoyl-CoA <=> trans-Tetradec-2-enoyl-CoA + H2O (R04740, EC 4.2.1.17). Catalysed by enoyl-CoA hydratase: ECHS1; enoyl-CoA hydratase / 3-hydroxyacyl-CoA dehydrogenase / 3,2-trans-enoyl-CoA isomerase: EHHADH; enoyl-CoA hydratase / long-chain 3-hydroxyacyl-CoA dehydrogenase: HADHA.
(7) (S)-3-Hydroxytetradecanoyl-CoA <=> 3-Oxotetradecanoyl-CoA. (S)-3-Hydroxytetradecanoyl-CoA + NAD+ <=> 3-Oxotetradecanoyl-CoA + NADH (R04739, EC 1.1.1.211, 1.1.1.35). Catalysed by 3-hydroxyacyl-CoA dehydrogenase: HADH; enoyl-CoA hydratase / 3-hydroxyacyl-CoA dehydrogenase / 3,2-trans-enoyl-CoA isomerase: EHHADH; enoyl-CoA hydratase / long-chain 3-hydroxyacyl-CoA dehydrogenase: HADHA.
(8) 3-Oxotetradecanoyl-CoA <=> Lauroyl-CoA + Acetyl-CoA. Lauroyl-CoA + Acetyl-CoA <=> CoA + 3-Oxotetradecanoyl-CoA (R03858, EC 2.3.1.16). Catalysed by acetyl-CoA acyltransferase 2: ACAA2; acetyl-CoA acyltransferase: HADHB; acetyl-CoA acyltransferase 1: ACAA1.
(9) Lauroyl-CoA => 2-trans-Dodecenoyl-CoA. Lauroyl-CoA + FAD <=> 2-trans-Dodecenoyl-CoA + FADH2 (R03857, EC 1.3.3.6, 1.3.8.7, 1.3.8.8). Catalysed by acyl-CoA oxidase: ACOX1, ACOX3; acyl-CoA dehydrogenase: ACADM; long-chain-acyl-CoA dehydrogenase: ACADL.
(10) 2-trans-Dodecenoyl-CoA <=> (S)-3-Hydroxydodecanoyl-CoA. (S)-3-Hydroxydodecanoyl-CoA <=> 2-trans-Dodecenoyl-CoA + H2O (R04170, EC 4.2.1.17). Catalysed by enoyl-CoA hydratase: ECHS1; enoyl-CoA hydratase / 3-hydroxyacyl-CoA dehydrogenase / 3,2-trans-enoyl-CoA isomerase: EHHADH; enoyl-CoA hydratase / long-chain 3-hydroxyacyl-CoA dehydrogenase: HADHA.
(11) (S)-3-Hydroxydodecanoyl-CoA <=> 3-Oxododecanoyl-CoA. (S)-3-Hydroxydodecanoyl-CoA + NAD+ <=> 3-Oxododecanoyl-CoA + NADH + H+ (R04741, EC 1.1.1.211, 1.1.1.35). Catalysed by 3-hydroxyacyl-CoA dehydrogenase: HADH; enoyl-CoA hydratase / 3-hydroxyacyl-CoA dehydrogenase / 3,2-trans-enoyl-CoA isomerase: EHHADH; enoyl-CoA hydratase / long-chain 3-hydroxyacyl-CoA dehydrogenase: HADHA.
(12) 3-Oxododecanoyl-CoA <=> Decanoyl-CoA + Acetyl-CoA. Decanoyl-CoA + Acetyl-CoA <=> CoA + 3-Oxododecanoyl-CoA (R04742, EC 2.3.1.16). Catalysed by acetyl-CoA acyltransferase 2: ACAA2; acetyl-CoA acyltransferase: HADHB; acetyl-CoA acyltransferase 1: ACAA1.
(13) Decanoyl-CoA => trans-Dec-2-enoyl-CoA. Decanoyl-CoA + FAD <=> trans-Dec-2-enoyl-CoA + FADH2 (R04754, EC 1.3.3.6, 1.3.8.7, 1.3.8.8). Catalysed by acyl-CoA oxidase: ACOX1, ACOX3; acyl-CoA dehydrogenase: ACADM; long-chain-acyl-CoA dehydrogenase: ACADL.
(14) trans-Dec-2-enoyl-CoA <=> (S)-Hydroxydecanoyl-CoA. (S)-Hydroxydecanoyl-CoA <=> trans-Dec-2-enoyl-CoA + H2O (R04744, EC 4.2.1.17). Catalysed by enoyl-CoA hydratase: ECHS1; enoyl-CoA hydratase / 3-hydroxyacyl-CoA dehydrogenase / 3,2-trans-enoyl-CoA isomerase: EHHADH; enoyl-CoA hydratase / long-chain 3-hydroxyacyl-CoA dehydrogenase: HADHA.
(15) (S)-Hydroxydecanoyl-CoA <=> 3-Oxodecanoyl-CoA. (S)-Hydroxydecanoyl-CoA + NAD+ <=> 3-Oxodecanoyl-CoA + NADH + H+ (R04743, EC 1.1.1.211, 1.1.1.35). Catalysed by 3-hydroxyacyl-CoA dehydrogenase: HADH; enoyl-CoA hydratase / 3-hydroxyacyl-CoA dehydrogenase / 3,2-trans-enoyl-CoA isomerase: EHHADH; enoyl-CoA hydratase / long-chain 3-hydroxyacyl-CoA dehydrogenase: HADHA.
(16) 3-Oxodecanoyl-CoA <=> Octanoyl-CoA + Acetyl-CoA. Octanoyl-CoA + Acetyl-CoA <=> CoA + 3-Oxodecanoyl-CoA (R03778, EC 2.3.1.16). Catalysed by acetyl-CoA acyltransferase 2: ACAA2; acetyl-CoA acyltransferase: HADHB; acetyl-CoA acyltransferase 1: ACAA1.
(17) Octanoyl-CoA => trans-Oct-2-enoyl-CoA. Octanoyl-CoA + FAD <=> trans-Oct-2-enoyl-CoA + FADH2 (R03777, EC 1.3.3.6, 1.3.8.7, 1.3.8.8). Catalysed by acyl-CoA oxidase: ACOX1, ACOX3; acyl-CoA dehydrogenase: ACADM; long-chain-acyl-CoA dehydrogenase: ACADL.
(18) trans-Oct-2-enoyl-CoA <=> (S)-3-Hydroxyoctanoyl-CoA. (S)-3-Hydroxyoctanoyl-CoA <=> trans-Oct-2-enoyl-CoA + H2O (R04746, EC 4.2.1.17). Catalysed by enoyl-CoA hydratase: ECHS1; enoyl-CoA hydratase / 3-hydroxyacyl-CoA dehydrogenase / 3,2-trans-enoyl-CoA isomerase: EHHADH; enoyl-CoA hydratase / long-chain 3-hydroxyacyl-CoA dehydrogenase: HADHA.
(19) (S)-3-Hydroxyoctanoyl-CoA <=> 3-Oxooctanoyl-CoA. (S)-3-Hydroxyoctanoyl-CoA + NAD+ <=> 3-Oxooctanoyl-CoA + NADH + H+ (R04745, EC 1.1.1.211, 1.1.1.35). Catalysed by 3-hydroxyacyl-CoA dehydrogenase: HADH; enoyl-CoA hydratase / 3-hydroxyacyl-CoA dehydrogenase / 3,2-trans-enoyl-CoA isomerase: EHHADH; enoyl-CoA hydratase / long-chain 3-hydroxyacyl-CoA dehydrogenase: HADHA.
(20) 3-Oxooctanoyl-CoA <=> Hexanoyl-CoA + Acetyl-CoA. Hexanoyl-CoA + Acetyl-CoA <=> CoA + 3-Oxooctanoyl-CoA (R04747, EC 2.3.1.16). Catalysed by acetyl-CoA acyltransferase 2: ACAA2; acetyl-CoA acyltransferase: HADHB; acetyl-CoA acyltransferase 1: ACAA1.
(21) Hexanoyl-CoA => trans-Hex-2-enoyl-CoA. Hexanoyl-CoA + FAD <=> trans-Hex-2-enoyl-CoA + FADH2 (R04751, EC 1.3.3.6, 1.3.8.1, 1.3.8.5, 1.3.8.7, 1.3.8.8). Catalysed by acyl-CoA oxidase: ACOX1, ACOX3; butyryl-CoA dehydrogenase: ACADS (105289286); acyl-CoA dehydrogenase: ACADM; long-chain-acyl-CoA dehydrogenase: ACADL; short-chain 2-methylacyl-CoA dehydrogenase: ACADSB (105295679).
(22) trans-Hex-2-enoyl-CoA <=> (S)-Hydroxyhexanoyl-CoA. (S)-Hydroxyhexanoyl-CoA <=> trans-Hex-2-enoyl-CoA + H2O (R04749, EC 4.2.1.17). Catalysed by enoyl-CoA hydratase: ECHS1; enoyl-CoA hydratase / 3-hydroxyacyl-CoA dehydrogenase / 3,2-trans-enoyl-CoA isomerase: EHHADH; enoyl-CoA hydratase / long-chain 3-hydroxyacyl-CoA dehydrogenase: HADHA.
(23) (S)-Hydroxyhexanoyl-CoA <=> 3-Oxohexanoyl-CoA. (S)-Hydroxyhexanoyl-CoA + NAD+ <=> 3-Oxohexanoyl-CoA + NADH + H+ (R04748, EC 1.1.1.211, 1.1.1.35). Catalysed by 3-hydroxyacyl-CoA dehydrogenase: HADH; enoyl-CoA hydratase / 3-hydroxyacyl-CoA dehydrogenase / 3,2-trans-enoyl-CoA isomerase: EHHADH; enoyl-CoA hydratase / long-chain 3-hydroxyacyl-CoA dehydrogenase: HADHA.
(24) 3-Oxohexanoyl-CoA <=> Butanoyl-CoA + Acetyl-CoA. Acetyl-CoA + Butanoyl-CoA <=> CoA + 3-Oxohexanoyl-CoA (R01177, EC 2.3.1.16, 2.3.1.9). Catalysed by acetyl-CoA C-acetyltransferase: ACAT1 (105297461), ACAT2 (105305669); acetyl-CoA acyltransferase 2: ACAA2; acetyl-CoA acyltransferase: HADHB; acetyl-CoA acyltransferase 1: ACAA1.

Name of this pathway: Fatty acid metabolism - Pteropus vampyrus (large flying fox)
KEGG pathway pvp01212
Class: Pathway map
